One subsystem of Rhodosporidium toruloides-GEM_v1.3.0 (SysBioChalmers/MESBcourse), a genome-scale metabolic model of Rhodotorula toruloides NP11: 41 reactions and 12 genes.
The model file names no subsystems; reactions are grouped by the subsystem or pathway that their identifiers have in BiGG, VMH, KEGG or MetaCyc, so a group may be only a fragment of its pathway.

- 3-aminopropanal + H2O + NAD -> beta-alanine + 2 H+ + NADH in the cytoplasm. aldehyde dehydrogenase (3-aminopropanal, NAD) (EC 1.2.1.3), encoded by RHTO0S_21e01882g. Included by getModelFromHomology
- 0.0590637 prot_M7WN91 + 3-aminopropanal + H2O + NAD -> beta-alanine + 2 H+ + NADH in the cytoplasm. aldehyde dehydrogenase (3-aminopropanal, NAD) (EC 1.2.1.3), encoded by RHTO_04310. Included by getModelFromHomology
- 0.0666458 prot_M7X6W7 + 3-aminopropanal + H2O + NAD -> beta-alanine + 2 H+ + NADH in the cytoplasm. aldehyde dehydrogenase (3-aminopropanal, NAD) (EC 1.2.1.3), encoded by RHTO_04425. Included by getModelFromHomology
- 0.0641111 prot_M7WLP6 + 3-aminopropanal + H2O + NAD -> beta-alanine + 2 H+ + NADH in the cytoplasm. aldehyde dehydrogenase (3-aminopropanal, NAD) (EC 1.2.1.3), encoded by RHTO_05680. Included by getModelFromHomology
- 0.0629479 prot_M7WKL7 + 3-aminopropanal + H2O + NAD -> beta-alanine + 2 H+ + NADH in the cytoplasm. aldehyde dehydrogenase (3-aminopropanal, NAD) (EC 1.2.1.3), encoded by RHTO_05838. Included by getModelFromHomology
- 0.283506 prot_M7WN91 + H2O + NAD + phenylacetaldehyde -> 2 H+ + NADH + phenylacetic acid in the cytoplasm. aldehyde dehydrogenase (phenylacetaldehyde, NAD) (EC 1.2.1.3), encoded by RHTO_04310. Included by getModelFromHomology
- 0.3199 prot_M7X6W7 + H2O + NAD + phenylacetaldehyde -> 2 H+ + NADH + phenylacetic acid in the cytoplasm. aldehyde dehydrogenase (phenylacetaldehyde, NAD) (EC 1.2.1.3), encoded by RHTO_04425. Included by getModelFromHomology
- 0.30215 prot_M7WKL7 + H2O + NAD + phenylacetaldehyde -> 2 H+ + NADH + phenylacetic acid in the cytoplasm. aldehyde dehydrogenase (phenylacetaldehyde, NAD) (EC 1.2.1.3), encoded by RHTO_05838. Included by getModelFromHomology
- acetaldehyde + H2O + NAD -> acetate + H+ + NADH in the cytoplasm. acetaldehyde dehydrogenase (EC 1.2.1.3), encoded by RHTO0S_21e01882g. Included by getModelFromHomology
- 0.0910196 prot_M7WSZ7 + acetaldehyde + H2O + NAD -> acetate + H+ + NADH in the cytoplasm. acetaldehyde dehydrogenase (EC 1.2.1.3), encoded by RHTO_02062. Included by getModelFromHomology
- 0.0590637 prot_M7WN91 + acetaldehyde + H2O + NAD -> acetate + H+ + NADH in the cytoplasm. acetaldehyde dehydrogenase (EC 1.2.1.3), encoded by RHTO_04310. Included by getModelFromHomology
- 0.0666458 prot_M7X6W7 + acetaldehyde + H2O + NAD -> acetate + H+ + NADH in the cytoplasm. acetaldehyde dehydrogenase (EC 1.2.1.3), encoded by RHTO_04425. Included by getModelFromHomology
- 0.0641111 prot_M7WLP6 + acetaldehyde + H2O + NAD -> acetate + H+ + NADH in the cytoplasm. acetaldehyde dehydrogenase (EC 1.2.1.3), encoded by RHTO_05680. Included by getModelFromHomology
- 0.0629479 prot_M7WKL7 + acetaldehyde + H2O + NAD -> acetate + H+ + NADH in the cytoplasm. acetaldehyde dehydrogenase (EC 1.2.1.3), encoded by RHTO_05838. Included by getModelFromHomology
- 0.0093281 prot_M7XIA6 + 2-oxoadipic acid + L-glutamate -> 2-oxoglutarate + L-2-aminoadipate in the cytoplasm. 2-aminoadipate transaminase (EC 2.6.1.39, 2.6.1.57, 2.6.1.7), encoded by RHTO_07353. Included by getModelFromHomology
- 0.0516737 prot_M7XIA6 + 2-oxoglutarate + L-2-aminoadipate -> 2-oxoadipic acid + L-glutamate in the cytoplasm. 2-aminoadipate transaminase (reversible) (EC 2.6.1.39, 2.6.1.57, 2.6.1.7), encoded by RHTO_07353. Included by getModelFromHomology
- 0.0203673 prot_M7WZC3 + L-glutamate + oxaloacetate -> 2-oxoglutarate + L-aspartate in the cytoplasm. aspartate transaminase (reversible) (EC 2.6.1.1), encoded by RHTO_00425. Included by getModelFromHomology
- 0.0257474 prot_M7WZC3 + 2-oxoglutarate + L-aspartate -> L-glutamate + oxaloacetate in the cytoplasm. aspartate transaminase (EC 2.6.1.1), encoded by RHTO_00425. Included by getModelFromHomology
- 0.00395403 prot_M7X2E6 + 3-(imidazol-4-yl)-2-oxopropyl dihydrogen phosphate + L-glutamate -> 2-oxoglutarate + L-histidinol phosphate in the cytoplasm. histidinol-phosphate transaminase (EC 2.6.1.9), encoded by RHTO_06254. Included by getModelFromHomology
- 0.0423792 prot_M7WZC3 + 2-oxoglutarate + erythro-4-hydroxy-L-glutamic acid -> 4-hydroxy-2-oxoglutarate + L-glutamate in the cytoplasm. L-erythro-4-hydroxyglutamate:2-oxoglutarate aminotransferase (EC 2.6.1.1), encoded by RHTO_00425. Included by getModelFromHomology
- 0.0145748 prot_M7X6L8 + keto-phenylpyruvate + L-glutamate -> 2-oxoglutarate + L-phenylalanine in the cytoplasm. phenylalanine transaminase (reversible) (EC 2.6.1.39, 2.6.1.57), encoded by RHTO_00143. Identified by MENECO to produce biomass components
- 0.0145748 prot_M7X6L8 + 2-oxoglutarate + L-phenylalanine -> keto-phenylpyruvate + L-glutamate in the cytoplasm. phenylalanine transaminase (EC 2.6.1.39, 2.6.1.57), encoded by RHTO_00143. Identified by MENECO to produce biomass components
- 0.0136083 prot_M7X1I9 + keto-phenylpyruvate + L-glutamate -> 2-oxoglutarate + L-phenylalanine in the cytoplasm. phenylalanine transaminase (reversible) (EC 2.6.1.39, 2.6.1.57), encoded by RHTO_07034. Identified by MENECO to produce biomass components
- 0.0136083 prot_M7X1I9 + 2-oxoglutarate + L-phenylalanine -> keto-phenylpyruvate + L-glutamate in the cytoplasm. phenylalanine transaminase (EC 2.6.1.39, 2.6.1.57), encoded by RHTO_07034. Identified by MENECO to produce biomass components
- 0.0106039 prot_M7X1I9 + keto-phenylpyruvate + L-alanine -> L-phenylalanine + pyruvate in the cytoplasm. phenylalanine transaminase (reversible) (EC 2.6.1.57, 2.6.1.7), encoded by RHTO_07034. Identified by MENECO to produce biomass components
- 0.0136083 prot_M7X1I9 + L-phenylalanine + pyruvate -> keto-phenylpyruvate + L-alanine in the cytoplasm. phenylalanine transaminase (EC 2.6.1.57, 2.6.1.7), encoded by RHTO_07034. Identified by MENECO to produce biomass components
- 0.0466571 prot_M7X1I9 + keto-phenylpyruvate + L-tryptophan -> indole-3-pyruvate + L-phenylalanine in the cytoplasm. tryptophan transaminase (EC 2.6.1.57, 2.6.1.7), encoded by RHTO_07034. Identified by MENECO to produce biomass components
- 0.0106039 prot_M7X1I9 + 3-(4-hydroxyphenyl)pyruvate + L-alanine -> L-tyrosine + pyruvate in the cytoplasm. tyrosine transaminase (EC 2.6.1.57, 2.6.1.7), encoded by RHTO_07034. Identified by MENECO to produce biomass components
- 0.0349794 prot_M7X6L8 + 2-oxoglutarate + L-tyrosine -> 3-(4-hydroxyphenyl)pyruvate + L-glutamate in the cytoplasm. tyrosine transaminase (reversible) (EC 2.6.1.39, 2.6.1.57), encoded by RHTO_00143. Identified by MENECO to produce biomass components
- 0.0145748 prot_M7X6L8 + 3-(4-hydroxyphenyl)pyruvate + L-glutamate -> 2-oxoglutarate + L-tyrosine in the cytoplasm. tyrosine transaminase (EC 2.6.1.39, 2.6.1.57), encoded by RHTO_00143. Identified by MENECO to produce biomass components
- 0.0499706 prot_M7X6L8 + 2-oxoglutarate + L-tryptophan -> indole-3-pyruvate + L-glutamate in the cytoplasm. tryptophan transaminase (EC 2.6.1.39, 2.6.1.57), encoded by RHTO_00143. Identified by MENECO to produce biomass components
- 0.0136083 prot_M7X1I9 + 3-(4-hydroxyphenyl)pyruvate + L-glutamate -> 2-oxoglutarate + L-tyrosine in the cytoplasm. tyrosine transaminase (EC 2.6.1.39, 2.6.1.57), encoded by RHTO_07034. Identified by MENECO to produce biomass components
- 0.0466571 prot_M7X1I9 + 2-oxoglutarate + L-tryptophan -> indole-3-pyruvate + L-glutamate in the cytoplasm. tryptophan transaminase (EC 2.6.1.39, 2.6.1.57), encoded by RHTO_07034. Identified by MENECO to produce biomass components
- 0.03266 prot_M7X1I9 + 2-oxoglutarate + L-tyrosine -> 3-(4-hydroxyphenyl)pyruvate + L-glutamate in the cytoplasm. tyrosine transaminase (reversible) (EC 2.6.1.39, 2.6.1.57), encoded by RHTO_07034. Identified by MENECO to produce biomass components
- 0.03266 prot_M7X1I9 + L-tyrosine + pyruvate -> 3-(4-hydroxyphenyl)pyruvate + L-alanine in the cytoplasm. tyrosine transaminase (reversible) (EC 2.6.1.57, 2.6.1.7), encoded by RHTO_07034. Identified by MENECO to produce biomass components
- 0.0194971 prot_M7XQ01 [cytoplasm] + L-glutamate [mitochondrion] + oxaloacetate [mitochondrion] -> 2-oxoglutarate [mitochondrion] + L-aspartate [mitochondrion]. aspartate transaminase (EC 2.6.1.1), encoded by RHTO_01027. Included by getModelFromHomology
- 0.0405685 prot_M7XQ01 [cytoplasm] + 2-oxoglutarate [mitochondrion] + erythro-4-hydroxy-L-glutamic acid [mitochondrion] -> 4-hydroxy-2-oxoglutarate [mitochondrion] + L-glutamate [mitochondrion]. L-erythro-4-hydroxyglutamate:2-oxoglutarate aminotransferase (EC 2.6.1.1), encoded by RHTO_01027. Included by getModelFromHomology
- 0.0257474 prot_M7WZC3 [cytoplasm] + 2-oxoglutarate [peroxisome] + L-aspartate [peroxisome] -> L-glutamate [peroxisome] + oxaloacetate [peroxisome]. aspartate transaminase (EC 2.6.1.1), encoded by RHTO_00425. Included by getModelFromHomology
- 0.0203673 prot_M7WZC3 [cytoplasm] + L-glutamate [peroxisome] + oxaloacetate [peroxisome] -> 2-oxoglutarate [peroxisome] + L-aspartate [peroxisome]. aspartate transaminase (reversible) (EC 2.6.1.1), encoded by RHTO_00425. Included by getModelFromHomology
- 0.0423792 prot_M7WZC3 [cytoplasm] + 2-oxoglutarate [peroxisome] + erythro-4-hydroxy-L-glutamic acid [peroxisome] -> 4-hydroxy-2-oxoglutarate [peroxisome] + L-glutamate [peroxisome]. L-erythro-4-hydroxyglutamate:2-oxoglutarate aminotransferase (EC 2.6.1.1), encoded by RHTO_00425. Included by getModelFromHomology
- 0.0203673 prot_M7WZC3 [cytoplasm] + 3-(4-hydroxyphenyl)pyruvate [peroxisome] + L-glutamate [peroxisome] -> 2-oxoglutarate [peroxisome] + L-tyrosine [peroxisome]. tyrosine transaminase (EC 2.6.1.1), encoded by RHTO_00425. Included by getModelFromHomology

Genes: RHTO_07353, RHTO0S_21e01882g, RHTO_04310, RHTO_04425, RHTO_05680, RHTO_05838, RHTO_00425, RHTO_01027, RHTO_06254, RHTO_00143, RHTO_07034, RHTO_02062

Subsystem: Phenylalanine metabolism